One subsystem of AGORA2 Campylobacter jejuni subsp jejuni LMG 9879, a genome-scale metabolic model of Campylobacter jejuni subsp jejuni LMG 9879, version 2.01: 15 reactions and 18 genes.

1. aldehyde dehydrogenase (aminoacetaldehyde, nad[c]), EC 1.2.1.3
   Aminoacetaldehyde + H2O + NAD+ <=> Glycine + 2 H+ + NADH  (cytosol)
   Genes: WP_002864165.1

2. Acetyl-CoA:carbon-dioxide ligase (ADP-forming), EC 6.4.1.2
   Acetyl-CoA + Carboxybiotin-carboxyl-carrier protein => Holocarboxylase (biotin covalent bound to Lys residue of apoC) + Malonyl-CoA  (cytosol)
   Genes: CJE120_RS05860 and CJE120_RS07705

3. acetate kinase, EC 2.7.2.1
   Acetate + ATP <=> Acetyl phosphate + ADP  (cytosol)
   Genes: WP_002873328.1 or CJE120_RS01925

4. phosphotransacetylase, EC 2.3.1.8
   Acetyl-CoA + phosphate <=> Acetyl phosphate + CoA  (cytosol)
   Genes: CJE120_RS01920 or WP_002872610.1

5. (R)-Acetoin racemase
   (R)-Acetoin <=> (S)-Acetoin  (cytosol)
   Genes: WP_002858571.1 or CJE120_RS05830

6. (S)-alpha-hydroxyglutarate dehydrogenase
   NAD+ + (S)-2-Hydroxyglutarate <=> 2-Oxoglutarate + H+ + NADH  (cytosol)
   Genes: WP_002878985.1

7. alcohol dehydrogenase (glycerol), EC 1.1.1.1
   D-Glyceraldehyde + H+ + NADH <=> Glycerol + NAD+  (cytosol)
   Genes: CJE120_RS06125 or WP_002789702.1

8. Lactaldehyde Dehydrogenase, EC 1.2.1.22
   H2O + (S)-lactaldehyde + NAD+ => 2 H+ + L-lactate + NADH  (cytosol)
   Genes: CJE120_RS09030

9. L-Lactate dehydrogenase, irreversible
   2 Ferricytochrome c + L-lactate => 2 Ferrocytochrome C + 2 H+ + Pyruvate  (cytosol)
   Genes: CJE120_RS08450 or WP_002878551.1

10. 2-aceto-2-hydroxybutanoate synthase, EC 2.2.1.6
   2-Oxobutanoate + H+ + Pyruvate => (S)-2-Aceto-2-hydroxybutanoate + CO2  (cytosol)
   Genes: WP_002852093.1

11. D-Lactate Dehydrogenase, EC 1.1.1.28
   D-lactate + NAD+ <=> H+ + NADH + Pyruvate  (cytosol)

12. Pyruvate-flavodoxin oxidoreductase (EC 1.2.7.-), EC 1.2.7.1
   Acetyl-CoA + CO2 + Reduced ferredoxin <=> CoA + Oxidized ferredoxin + H+ + Pyruvate  (cytosol)
   Genes: CJE120_RS05220

13. L-Lactate dehydrogenase (ubiquinone), EC 1.1.2.3
   L-lactate + Ubiquinone-8 => Pyruvate + Ubiquinol-8  (cytosol)
   Genes: WP_002878551.1 or CJE120_RS08450

14. L-Lactate dehydrogenase (menaquinone), EC 1.1.2.3
   L-lactate + Menaquinone 8 => Menaquinol 8 + Pyruvate  (cytosol)
   Genes: WP_002878551.1 or CJE120_RS08450

15. Malic Enzyme (NADP), EC 1.1.1.40
   L-malate + NADP+ => CO2 + NADPH + Pyruvate  (cytosol)
   Genes: CJE120_RS08325

Genes: WP_002864165.1, CJE120_RS05860, CJE120_RS07705, WP_002852093.1, WP_002873328.1, CJE120_RS01925, WP_002858571.1, CJE120_RS05830, WP_002878985.1, CJE120_RS06125, WP_002789702.1, CJE120_RS09030, CJE120_RS08450, WP_002878551.1, CJE120_RS08325, CJE120_RS05220, CJE120_RS01920, WP_002872610.1

Subsystem: Pyruvate metabolism